De Novo Triacylglycerol Biosynthesis TG(15:0/14:0/18:3(9Z,12Z,15Z)) (SMP0151438, PW153107)

Organism: Bos taurus
Category: Metabolite Pathway / Metabolic
Propagated by homology from SMP0016943

Description
A triglyceride (TG, triacylglycerol, TAG, or triacylglyceride) is an ester derived from glycerol and three fatty acids. Triglycerides are the main constituents of body fat in humans and other animals, as well as vegetable fat. They are also present in the blood to enable the bidirectional transference of adipose fat and blood glucose from the liver, and are a major component of human skin oils. (Wikipedia) De novo biosynthesis of triglycerides is also known as the phosphatidic acid pathway, and it is mainly associated with the liver and adipose tissue. All membrane-localized enzymes are coloured dark green in the image. First, dihydroxyacetone phosphate (or glycerone phosphate) from glycolysis is used by the cytosolic enzyme glycerol-3-phosphate dehydrogenase [NAD(+)] to synthesize sn-glycerol 3-phosphate. Second, the mitochondrial outer membrane enzyme glycerol-3-phosphate acyltransferase esterifies an acyl-group to the sn-1 position of sn-glycerol 3-phosphate to form 1-acyl-sn-glycerol 3-phosphate (lysophosphatidic acid or LPA). The next three steps are localized to the endoplasmic reticulum membrane. The enzyme 1-acyl-sn-glycerol-3-phosphate acyltransferase converts LPA into phosphatidic acid (1,2-diacyl-sn-glycerol 3-phosphate) by esterifying an acyl-group to the sn-2 position of the glycerol backbone. Next, magnesium-dependent phosphatidate phosphatase catalyzes the conversion of phosphatidic acid into diacylglycerol. Last, the enzyme diacylglycerol O-acyltransferase synthesizes triacylglycerol from diacylglycerol and a fatty acyl-CoA.

Reactions among these elements
1. Dihydroxyacetone phosphate + NADH => Glycerol 3-phosphate + NAD; catalysed by Glycerol-3-phosphate dehydrogenase [NAD(+)], cytoplasmic (GPD1)
2. Pentadecanoyl-CoA + Glycerol 3-phosphate => Coenzyme A + LysoPA(15:0/0:0); catalysed by Glycerol-3-phosphate acyltransferase (GNPAT), glycerol-3-phosphate acyltransferase
3. LysoPA(15:0/0:0) + Tetradecanoyl-CoA  => Coenzyme A + PA(15:0/14:0); catalysed by 1-Acyl-sn-glycerol-3-phosphate acyltransferase
4. PA(15:0/14:0) + Water => DG(15:0/14:0/0:0) + Phosphate; catalysed by Phosphatidate phosphatase
5. DG(15:0/14:0/0:0) + α-Linolenoyl-CoA => TG(15:0/14:0/18:3(9Z,12Z,15Z)) + Coenzyme A; catalysed by Diacylglycerol O-acyltransferase

Proteins
Glycerol-3-phosphate dehydrogenase [NAD(+)], cytoplasmic (GPD1, Q5EA88)

Metabolites
Coenzyme A; DG(15:0/14:0/0:0); Dihydroxyacetone phosphate; Glycerol 3-phosphate; Hydrogen Ion; LysoPA(15:0/0:0); NAD; NADH; PA(15:0/14:0); Pentadecanoyl-CoA; Phosphate; Tetradecanoyl-CoA ; TG(15:0/14:0/18:3(9Z,12Z,15Z)); Water; α-Linolenoyl-CoA

References
PMID 16305752, PMID 16276094, PMID 11860120, PMID 19393038, PMID 11827942, PMID 12077321